# Cardiolipin Biosynthesis CL(i-12:0/i-12:0/i-16:0/i-20:0) (SMP0051256, PW052164)

Organism: Homo sapiens
Category: Disease

## Description
Cardiolipin (CL) is an important component of the inner mitochondrial membrane where it constitutes about 20% of the total lipid composition. It is essential for the optimal function of numerous enzymes that are involved in mitochondrial energy metabolism. (Wikipedia) Cardiolipin biosynthesis occurs mainly in the mitochondria, but there also exists an alternative synthesis route for CDP-diacylglycerol that takes place in the endoplasmic reticulum. This second route may supplement this pathway. All membrane-localized enzymes are coloured dark green in the image. First, dihydroxyacetone phosphate (or glycerone phosphate) from glycolysis is used by the cytosolic enzyme glycerol-3-phosphate dehydrogenase [NAD(+)] to synthesize sn-glycerol 3-phosphate. Second, the mitochondrial outer membrane enzyme glycerol-3-phosphate acyltransferase esterifies an acyl-group to the sn-1 position of sn-glycerol 3-phosphate to form 1-acyl-sn-glycerol 3-phosphate (lysophosphatidic acid or LPA). Third, the enzyme 1-acyl-sn-glycerol-3-phosphate acyltransferase converts LPA into phosphatidic acid (PA or 1,2-diacyl-sn-glycerol 3-phosphate) by esterifying an acyl-group to the sn-2 position of the glycerol backbone. PA is then transferred to the inner mitochondrial membrane to continue cardiolipin synthesis. Fourth, magnesium-dependent phosphatidate cytidylyltransferase catalyzes the conversion of PA into CDP-diacylglycerol. Fifth, CDP-diacylglycerol--glycerol-3-phosphate 3-phosphatidyltransferase synthesizes phosphatidylglycerophosphate (PGP). Sixth, phosphatidylglycerophosphatase and protein-tyrosine phosphatase dephosphorylates PGP to form phosphatidylglycerol (PG). Last, cardiolipin synthase catalyzes the synthesis of cardiolipin by transferring a phosphatidyl group from a second CDP-diacylglycerol to PG. It requires a divalent metal cation cofactor. Newly synthesized cardiolipins undergo remodeling, a process carried out by the enzyme tafazzin. A mutated tafazzin gene disrupts this post-synthetic remodeling and causes Barth syndrome (BTHS), an X-linked human disease (PMID: 16973164). BTHS patients seem to lack acyl specificity and consequently, many potential cardiolipin species can exist (PMID: 16226238).

## Reactions and transport
1. NADH + Dihydroxyacetone phosphate + Hydrogen Ion => NAD + Glycerol 3-phosphate; enzyme: Glycerol-3-phosphate dehydrogenase [NAD(+)], cytoplasmic (GPD1)
2. Isododecanoyl-CoA + Glycerol 3-phosphate => Coenzyme A + LPA(i-12:0/0:0); enzyme: Glycerol-3-phosphate acyltransferase 1, mitochondrial (GPAM)
3. LPA(i-12:0/0:0) + Isododecanoyl-CoA => Coenzyme A + PA(i-12:0/i-12:0); enzyme: 1-acyl-sn-glycerol-3-phosphate acyltransferase epsilon (AGPAT5)
4. PA(i-12:0/i-12:0) + Cytidine triphosphate => Pyrophosphate + CDP-DG(i-12:0/i-12:0); enzyme: Phosphatidate cytidylyltransferase 2 (CDS2); EC 2.7.7.41
5. CDP-DG(i-12:0/i-12:0) + Glycerol 3-phosphate => Cytidine monophosphate + PGP(i-12:0/i-12:0); enzyme: CDP-diacylglycerol--glycerol-3-phosphate 3-phosphatidyltransferase, mitochondrial (PGS1); EC 2.7.8.5
6. Water + PGP(i-12:0/i-12:0) => PG(i-12:0/i-12:0) + Phosphate; enzyme: Phosphatidylglycerophosphatase and protein-tyrosine phosphatase 1 (PTPMT1)
7. PG(i-12:0/i-12:0) + CDP-DG(i-16:0/i-20:0) => Cytidine monophosphate + CL(i-12:0/i-12:0/i-16:0/i-20:0); enzyme: Cardiolipin synthase (CRLS1)

## Linked pathways
Glycolysis via Dihydroxyacetone phosphate

## Proteins
Phosphatidate cytidylyltransferase 2 (CDS2, O95674); Cardiolipin synthase (CRLS1, Q9UJA2); CDP-diacylglycerol--glycerol-3-phosphate 3-phosphatidyltransferase, mitochondrial (PGS1, Q32NB8); Glycerol-3-phosphate acyltransferase 1, mitochondrial (GPAM, Q9HCL2); Glycerol-3-phosphate dehydrogenase [NAD(+)], cytoplasmic (GPD1, P21695); Phosphatidylglycerophosphatase and protein-tyrosine phosphatase 1 (PTPMT1, Q8WUK0); 1-acyl-sn-glycerol-3-phosphate acyltransferase epsilon (AGPAT5, Q9NUQ2)

## Metabolites
CDP-DG(i-12:0/i-12:0); CDP-DG(i-16:0/i-20:0); CL(i-12:0/i-12:0/i-16:0/i-20:0); Coenzyme A; Cytidine monophosphate; Cytidine triphosphate; Dihydroxyacetone phosphate; Glycerol 3-phosphate; Hydrogen Ion; Isododecanoyl-CoA; LPA(i-12:0/0:0); NAD; NADH; PA(i-12:0/i-12:0); PG(i-12:0/i-12:0); PGP(i-12:0/i-12:0); Phosphate; Pyrophosphate; Water

## References
PMID 16678169, PMID 21173190, PMID 22409430, PMID 18238778, PMID 16460752, PMID 24549054, PMID 7772607, PMID 14702039, PMID 17974005